Lactobacillus equi DPC 6820 (Tjmoutinho/Lactobacillus): Histidine metabolism
Organism: Ligilactobacillus equi DPC 6820
4 reactions and 4 genes.
The model file names no subsystems; reactions are grouped by the subsystem or pathway that their identifiers have in BiGG, VMH, KEGG or MetaCyc, so a group may be only a fragment of its pathway.

1. rxn02942, EC 3.5.2.-
   N-Formimino-L-aspartate <-> H2O + Imidazolone acetate  (cytosol)
   Genes: 1392007_._3_._peg_._1760

2. N-Formyl-L-aspartate amidohydrolase, EC 3.5.1.15, 3.5.1.8
   H2O + N-Formyl-L-aspartate <-> L-Aspartate + Formate  (cytosol)
   Genes: 1392007_._3_._peg_._1644

3. N-Formimino-L-glutamate formiminohydrolase, EC 3.5.3.8
   L-Glutamate + Formamide -> H2O + N-Formimino-L-glutamate  (cytosol)
   Genes: 1392007_._3_._peg_._755

4. 5-Formiminotetrahydrofolate:L-glutamate N-formiminotransferase, EC 2.1.2.5
   L-Glutamate + 5-Formiminotetrahydrofolate <-> Tetrahydrofolate + N-Formimino-L-glutamate  (cytosol)
   Genes: 1392007_._3_._peg_._559

Genes: 1392007_._3_._peg_._1760, 1392007_._3_._peg_._1644, 1392007_._3_._peg_._755, 1392007_._3_._peg_._559